Cardiolipin Biosynthesis CL(11:0/15:0/a-15:0/25:0) (SMP0258872)

Organism: Mus musculus
Category: Metabolite Pathway / Metabolic

Summary
Cardiolipin (CL) is an important component of the inner mitochondrial membrane where it constitutes about 20% of the total lipid composition. It is essential for the optimal function of numerous enzymes that are involved in mitochondrial energy metabolism (Wikipedia). Cardiolipin biosynthesis occurs mainly in the mitochondria, but there also exists an alternative synthesis route for CDP-diacylglycerol that takes place in the endoplasmic reticulum. This second route may supplement this pathway. All membrane-localized enzymes are coloured dark green in the image. First, dihydroxyacetone phosphate (or glycerone phosphate) from glycolysis is used by the cytosolic enzyme glycerol-3-phosphate dehydrogenase [NAD(+)] to synthesize sn-glycerol 3-phosphate. Second, the mitochondrial outer membrane enzyme glycerol-3-phosphate acyltransferase esterifies an acyl-group to the sn-1 position of sn-glycerol 3-phosphate to form 1-acyl-sn-glycerol 3-phosphate (lysophosphatidic acid or LPA). Third, the enzyme 1-acyl-sn-glycerol-3-phosphate acyltransferase converts LPA into phosphatidic acid (PA or 1,2-diacyl-sn-glycerol 3-phosphate) by esterifying an acyl-group to the sn-2 position of the glycerol backbone. PA is then transferred to the inner mitochondrial membrane to continue cardiolipin synthesis. Fourth, magnesium-dependent phosphatidate cytidylyltransferase catalyzes the conversion of PA into CDP-diacylglycerol. Fifth, CDP-diacylglycerol--glycerol-3-phosphate 3-phosphatidyltransferase synthesizes phosphatidylglycerophosphate (PGP). Sixth, phosphatidylglycerophosphatase and protein-tyrosine phosphatase dephosphorylates PGP to form phosphatidylglycerol (PG). Last, cardiolipin synthase catalyzes the synthesis of cardiolipin by transferring a phosphatidyl group from a second CDP-diacylglycerol to PG. It requires a divalent metal cation cofactor.

Reactions among these elements
1. Dihydroxyacetone phosphate + NADH => Glycerol 3-phosphate + NAD; catalysed by Glycerol-3-phosphate dehydrogenase [NAD(+)], cytoplasmic (Gpd1)

Proteins
Glycerol-3-phosphate dehydrogenase [NAD(+)], cytoplasmic (Gpd1, P13707); Glycerol-3-phosphate dehydrogenase [NAD(+)], cytoplasmic (Gpd1, Q5DTS5); 1-Acyl-sn-glycerol-3-phosphate acyltransferase epsilon (Agpat5, Q9D1E8); 1-acyl-sn-glycerol-3-phosphate acyltransferase epsilon (Agpat5, Q8CGN6); Phosphatidate cytidylyltransferase 2 (Cds2, Q99L43); Phosphatidate cytidylyltransferase 2 (Cds2, Q6NSU1); CDP-diacylglycerol--glycerol-3-phosphate 3-phosphatidyltransferase, mitochondrial (Pgs1, Q8BHF7); CDP-diacylglycerol--glycerol-3-phosphate 3-phosphatidyltransferase, mitochondrial (Pgs1, Q8R4R7); Phosphatidylglycerophosphatase and protein-tyrosine phosphatase 1 (Ptpmt1, Q66GT5); Phosphatidylglycerophosphatase and protein-tyrosine phosphatase 1 (Ptpmt1, Q9D622); Glycerol-3-phosphate acyltransferase; Cardiolipin synthase

Genes in the diagram
Gpam, Crls1

Metabolites
Coenzyme A; Cytidine monophosphate; Cytidine triphosphate; Dihydroxyacetone phosphate; Glycerol 3-phosphate; Hydrogen Ion; NAD; NADH; Pentadecanoyl-CoA; PG(16:0/16:0); Phosphate; Pyrophosphate; Undecanoyl-CoA; Water

References
PMID 3027100, PMID 3755721, PMID 3015943, PMID 1721057, PMID 16682971, PMID 16141072